One subsystem of Rhodosporidium toruloides-GEM_v1.3.0 (ranaabarghout/kinGEMs), a genome-scale metabolic model of Rhodotorula toruloides NP11: 33 reactions and 33 genes.
The model file names no subsystems; reactions are grouped by the subsystem or pathway that their identifiers have in BiGG, VMH, KEGG or MetaCyc, so a group may be only a fragment of its pathway.

1. citrate to cis-aconitate(3-), cytoplasmic, EC 4.2.1.3
   citrate -> cis-aconitate + H2O  (cytoplasm)
   Genes: RHTO_00539 or RHTO_08030
   Note: Included by getModelFromHomology

2. cis-aconitate(3-) to isocitrate, EC 4.2.1.3
   cis-aconitate + H2O -> isocitrate  (cytoplasm)
   Genes: RHTO_00539 or RHTO_08030
   Note: Included by getModelFromHomology

3. isocitrate dehydrogenase (NADP), EC 1.1.1.42
   isocitrate + NADP(+) -> 2-oxoglutarate + CO2 + NADPH  (cytoplasm)
   Genes: RHTO_04315
   Note: Included by getModelFromHomology

4. fumarase, cytoplasmic, EC 4.2.1.2
   fumarate + H2O -> (S)-malate  (cytoplasm)
   Genes: RHTO_05746
   Note: Included by getModelFromHomology

5. malate dehydrogenase, cytoplasmic, EC 1.1.1.37
   (S)-malate + NAD -> H+ + NADH + oxaloacetate  (cytoplasm)
   Genes: RHTO_03745
   Note: Included by getModelFromHomology

6. phosphoenolpyruvate carboxykinase, EC 4.1.1.49
   ATP + oxaloacetate -> ADP + CO2 + phosphoenolpyruvate  (cytoplasm)
   Genes: RHTO_07480
   Note: Included by getModelFromHomology

7. glycine cleavage system, EC 1.4.4.2, 1.8.1.4, 2.1.2.10
   L-glycine + NAD + THF -> 5,10-methylenetetrahydrofolate + ammonium + CO2 + NADH  (mitochondrion)
   Genes: RHTO_02808 and RHTO_01709 and RHTO_07893 and RHTO_06925
   Note: Included by getModelFromHomology

8. isocitrate dehydrogenase (NADP+), peroxisomal, EC 1.1.1.42
   isocitrate + NADP(+) -> 2-oxoglutarate + CO2 + NADPH  (peroxisome)
   Genes: RHTO_04315
   Note: Included by getModelFromHomology

9. itaconate-CoA ligase (ADP-forming), EC 6.2.1.5
   ATP + CoA + itaconate -> ADP + itaconyl-CoA + phosphate  (mitochondrion)
   Genes: RHTO_05264 and RHTO_01205
   Note: Included by getModelFromHomology

10. malate dehydrogenase, peroxisomal, EC 1.1.1.37
   (S)-malate + NAD -> H+ + NADH + oxaloacetate  (peroxisome)
   Genes: RHTO_03745
   Note: Included by getModelFromHomology

11. citrate synthase, peroxisomal, EC 2.3.3.16
   acetyl-CoA + H2O + oxaloacetate -> citrate + CoA + H+  (peroxisome)
   Genes: RHTO_07345
   Note: Manual curation

12. pyruvate carboxylase, EC 6.4.1.1
   ATP + bicarbonate + pyruvate -> ADP + H+ + oxaloacetate + phosphate  (cytoplasm)
   Genes: RHTO_01350 or RHTO_01732 or RHTO_02628
   Note: Included by getModelFromHomology

13. pyruvate dehydrogenase, EC 1.2.4.1, 1.8.1.4, 2.3.1.12
   CoA + NAD + pyruvate -> acetyl-CoA + CO2 + NADH  (mitochondrion)
   Genes: RHTO_07250 and RHTO_01852 and RHTO_07893 and RHTO_01754 and RHTO_03543
   Note: Included by getModelFromHomology

14. citrate synthase, EC 2.3.3.1
   acetyl-CoA + H2O + oxaloacetate -> citrate + CoA + H+  (mitochondrion)
   Genes: RHTO_06406
   Note: Manual curation

15. citrate to cis-aconitate(3-), EC 4.2.1.3
   citrate -> cis-aconitate + H2O  (mitochondrion)
   Genes: RHTO_00539 or RHTO_08030
   Note: Included by getModelFromHomology

16. cis-aconitate(3-) to isocitrate, EC 4.2.1.3
   cis-aconitate + H2O -> isocitrate  (mitochondrion)
   Genes: RHTO_00539 or RHTO_08030
   Note: Included by getModelFromHomology

17. isocitrate dehydrogenase (NAD+), EC 1.1.1.41
   isocitrate + NAD -> 2-oxoglutarate + CO2 + NADH  (mitochondrion)
   Genes: RHTO_01289 or RHTO_01290
   Note: Manual curation

18. oxoglutarate dehydrogenase (lipoamide), EC 1.2.4.2, 1.8.1.4, 2.3.1.61
   2-oxoglutarate + H+ + lipoamide -> CO2 + S(8)-succinyldihydrolipoamide  (mitochondrion)
   Genes: RHTO_02312 and RHTO_07893 and RHTO_07860
   Note: Included by getModelFromHomology

19. oxoglutarate dehydrogenase (dihydrolipoamide S-succinyltransferase), EC 1.2.4.2, 1.8.1.4, 2.3.1.61
   CoA + S(8)-succinyldihydrolipoamide -> dihydrolipoamide + succinyl-CoA  (mitochondrion)
   Genes: RHTO_02312 and RHTO_07893 and RHTO_07860
   Note: Included by getModelFromHomology

20. glycine-cleavage complex (lipoamide), EC 1.2.4.2, 1.4.4.2, 1.8.1.4, 2.1.2.10, 2.3.1.61
   dihydrolipoamide + NAD -> H+ + lipoamide + NADH  (mitochondrion)
   Genes: (RHTO_02312 and RHTO_07893 and RHTO_04225) or (RHTO_02312 and RHTO_07893 and RHTO_07860) or (RHTO_02808 and RHTO_01709 and RHTO_07893 and RHTO_06925) or RHTO_07860
   Note: Included by getModelFromHomology

21. glycine-cleavage complex (lipoamide), EC 1.4.4.2, 1.8.1.4, 2.1.2.10
   H+ + L-glycine + lipoamide -> CO2 + S(8)-aminomethyldihydrolipoamide  (mitochondrion)
   Genes: RHTO_02808 and RHTO_01709 and RHTO_07893 and RHTO_06925
   Note: Included by getModelFromHomology

22. glycine-cleavage system (lipoamide), EC 1.4.4.2, 1.8.1.4, 2.1.2.10
   S(8)-aminomethyldihydrolipoamide + THF -> 5,10-methylenetetrahydrofolate + ammonium + dihydrolipoamide  (mitochondrion)
   Genes: RHTO_02808 and RHTO_01709 and RHTO_07893 and RHTO_06925
   Note: Included by getModelFromHomology

23. succinate-CoA ligase (ADP-forming), EC 6.2.1.5
   ADP + phosphate + succinyl-CoA -> ATP + CoA + succinate  (mitochondrion)
   Genes: RHTO_05264 and RHTO_01205
   Note: Included by getModelFromHomology

24. succinate dehydrogenase (ubiquinone-6), EC 1.3.5.1
   succinate + ubiquinone-6 -> fumarate + ubiquinol-6  (mitochondrion)
   Genes: RHTO_00723 and RHTO_05714 and RHTO_00534 and RHTO_06068
   Note: Included by getModelFromHomology

25. fumarase, EC 4.2.1.2
   fumarate + H2O -> (S)-malate  (mitochondrion)
   Genes: RHTO_05746
   Note: Included by getModelFromHomology

26. malate dehydrogenase, EC 1.1.1.37
   (S)-malate + NAD -> H+ + NADH + oxaloacetate  (mitochondrion)
   Genes: RHTO_04363
   Note: Included by getModelFromHomology

27. 2-methylcitrate synthase, EC 2.3.3.1
   H2O + oxaloacetate + propionyl-CoA -> 2-methylcitrate + CoA + H+  (mitochondrion)
   Genes: RHTO_06409
   Note: Included by getModelFromHomology

28. isocitrate dehydrogenase, EC 1.1.1.42
   isocitrate + NADP(+) -> 2-oxoglutarate + CO2 + NADPH  (mitochondrion)
   Genes: RHTO_04315
   Note: Included by getModelFromHomology

29. tetrahydrofolate aminomethyltransferase, EC 1.4.4.2, 1.8.1.4, 2.1.2.10
   5,10-methenyl-THF + H2O -> 5-formyltetrahydrofolic acid + H+  (mitochondrion)
   Genes: RHTO_02808 and RHTO_01709 and RHTO_07893 and RHTO_06925
   Note: Included by getModelFromHomology

30. ATP-citrate lyase, EC 2.3.3.8
   ATP + citrate + CoA -> acetyl-CoA + ADP + oxaloacetate + phosphate  (cytoplasm)
   Genes: RHTO_03915 and RHTO_03915
   Note: Included by getModelFromHomology

31. glycine-cleavage complex (lipoylprotein), EC 1.4.4.2, 1.8.1.4, 2.1.2.10
   H+ + L-glycine + lipoylprotein -> CO2 + S(8)-aminomethyldihydrolipoylprotein  (mitochondrion)
   Genes: RHTO_02808 and RHTO_01709 and RHTO_07893 and RHTO_06925
   Note: Included by getModelFromHomology

32. glycine-cleavage complex (lipoylprotein), EC 1.4.4.2, 1.8.1.4, 2.1.2.10
   S(8)-aminomethyldihydrolipoylprotein + THF -> 5,10-methylenetetrahydrofolate + ammonium + dihydrolipoylprotein  (mitochondrion)
   Genes: RHTO_02808 and RHTO_01709 and RHTO_07893 and RHTO_06925
   Note: Included by getModelFromHomology

33. glycine-cleavage complex (lipoylprotein), EC 1.4.4.2, 1.8.1.4, 2.1.2.10
   dihydrolipoylprotein + NAD -> H+ + lipoylprotein + NADH  (mitochondrion)
   Genes: RHTO_02808 and RHTO_01709 and RHTO_07893 and RHTO_06925
   Note: Included by getModelFromHomology

Genes: RHTO_06409, RHTO_00539, RHTO_08030, RHTO_06406, RHTO_07345, RHTO_05746, RHTO_02808, RHTO_01709, RHTO_07893, RHTO_06925, RHTO_02312, RHTO_04225, RHTO_07860, RHTO_01289, RHTO_01290, RHTO_04315, RHTO_05264, RHTO_01205, RHTO_04363, RHTO_03745, RHTO_07480, RHTO_01350, RHTO_01732, RHTO_02628, RHTO_07250, RHTO_01852, RHTO_01754, RHTO_03543, RHTO_00723, RHTO_05714, RHTO_00534, RHTO_06068, RHTO_03915

Subsystem: Citrate cycle (TCA cycle)